EMBL GEMs Enorma massiliensis phI: Oxidative Phosphorylation
Organism: Enorma massiliensis phI
5 reactions and 2 genes.
The model file names no subsystems; reactions are grouped by the subsystem or pathway that their identifiers have in BiGG, VMH, KEGG or MetaCyc, so a group may be only a fragment of its pathway.

reaction | equation | compartment | EC | gene rule | PMID
CA2abc: Calcium transport via ABC system | ATP [cytosol] + H2O [cytosol] + Calcium [extracellular space] => ADP [cytosol] + Calcium [cytosol] + H+ [cytosol] + Phosphate [cytosol] | several | 3.6.3.8 | HGEM_RS03245 [WP_019127974_1] | -
CYTBO3_4pp: Cytochrome oxidase bo3 (ubiquinol-8: 4 protons) (periplasm) | 4 H+ [cytosol] + 0.5 O2 [cytosol] + Ubiquinol-8 [cytosol] => H2O [cytosol] + Ubiquinone-8 [cytosol] + 4 H+ [periplasm] | several | - | - | -
L_LACD2: L-Lactate dehydrogenase (ubiquinone) | L-Lactate + Ubiquinone-8 => Pyruvate + Ubiquinol-8 | cytosol | 1.1.2.3 | - | -
NADH16pp: NADH dehydrogenase (ubiquinone-8 & 3 protons) (periplasm) | 4 H+ [cytosol] + NADH [cytosol] + Ubiquinone-8 [cytosol] => NAD+ [cytosol] + Ubiquinol-8 [cytosol] + 3 H+ [periplasm] | several | 1.6.5.3 | - | -
TRDR: Thioredoxin reductase (NADPH) | H+ + NADPH + Oxidized thioredoxin => NADP+ + Reduced thioredoxin | cytosol | 1.8.1.9 | HGEM_RS04925 [WP_019128305_1] | -

Genes: HGEM_RS03245, HGEM_RS04925